One subsystem of AGORA2 Escherichia coli P0302293 6, a genome-scale metabolic model of Escherichia coli P0302293 6, version 2.01: 33 reactions and 43 genes.

- H2O + Salicin 6-phosphate => 2-(Hydroxymethyl)phenol + D-Glucose 6-phosphate in the cytosol. 6-phospho-beta-glucosidase (EC 3.2.1.86), encoded by ECP03022936_RS04835 or ECP03022936_RS15745 or ECP03022936_RS09045.
- D-Glucose 6-phosphate <=> beta-D-glucose 6-phosphate in the cytosol. alpha-D-Glucose 6-phosphate ketol-isomerase (EC 5.3.1.9), encoded by ECP03022936_RS03330.
- beta-D-glucose 6-phosphate <=> D-Fructose 6-phosphate in the cytosol. beta-D-Glucose 6-phosphate ketol-isomerase (EC 5.3.1.9), encoded by ECP03022936_RS03330.
- ATP + D-Fructose 6-phosphate => ADP + D-Fructose 1,6-bisphosphate + H+ in the cytosol. Phosphofructokinase (EC 2.7.1.11), encoded by 1116076.3.1915_23.peg or 1116076.3.4311_22.peg.
- D-Fructose 1,6-bisphosphate <=> Dihydroxyacetone phosphate + Glyceraldehyde 3-phosphate in the cytosol. Fructose-Bisphosphate Aldolase (EC 4.1.2.13), encoded by 1116076.3.2361_4.peg or 1116076.3.3236_5.peg.
- Dihydroxyacetone phosphate <=> Glyceraldehyde 3-phosphate in the cytosol. Triose-Phosphate Isomerase (EC 5.3.1.1), encoded by 1116076.3.4315_45.peg.
- Glyceraldehyde 3-phosphate + NAD+ + phosphate <=> 3-Phospho-D-glyceroyl phosphate + H+ + NADH in the cytosol. Glyceraldehyde-3-Phosphate Dehydrogenase (EC 1.2.1.12, 1.2.1.59), encoded by 1116076.3.1599_11.peg or 1116076.3.1965_11.peg.
- 3-Phospho-D-glyceroyl phosphate + H2O => 3-Phospho-D-glycerate + H+ + phosphate in the cytosol. Acylphosphatase (EC 3.6.1.7), encoded by ECP03022936_RS18780.
- 3-Phospho-D-glycerate + ATP <=> 3-Phospho-D-glyceroyl phosphate + ADP in the cytosol. Phosphoglycerate Kinase (EC 2.7.2.3), encoded by 1116076.3.3237_30.peg.
- D-Glycerate 2-phosphate <=> 3-Phospho-D-glycerate in the cytosol. Phosphoglycerate Mutase (EC 5.4.2.1, 5.4.2.11, 5.4.2.12), encoded by 1116076.3.4850_33.peg or 1116076.3.775_33.peg.
- D-Fructose 1,6-bisphosphate + H2O => D-Fructose 6-phosphate + phosphate in the cytosol. Fructose-Bisphosphatase (EC 3.1.3.11), encoded by 1116076.3.3246_10.peg or 1116076.3.4321_10.peg or 1116076.3.4633_8.peg.
- D-Glucose 6-phosphate <=> D-Fructose 6-phosphate in the cytosol. Glucose-6-Phosphate Isomerase (EC 5.3.1.9), encoded by 1116076.3.4414_27.peg.
- beta D-Glucose 1-phosphate <=> beta-D-glucose 6-phosphate in the cytosol. phosphoglucomutase (EC 5.4.2.2), encoded by ECP03022936_RS16725.
- D-Glucose 1-phosphate <=> D-Glucose 6-phosphate in the cytosol. Phosphoglucomutase (EC 5.4.2.2, 5.4.2.5, 5.4.2.8), encoded by ECP03022936_RS20465.
- H2O + Salicin 6-phosphate => 2-(Hydroxymethyl)phenol + beta-D-glucose 6-phosphate in the cytosol. Salicin 6 phosphate glucohydrolase (EC 3.2.1.86), encoded by ECP03022936_RS09940 or (ECP03022936_RS09045 or ECP03022936_RS15745 or ECP03022936_RS04835).
- Arbutin 6-phosphate + H2O => D-Glucose 6-phosphate + Hydroquinone in the cytosol. Arbutin 6-phosphate glucohydrolase (EC 3.2.1.86), encoded by ECP03022936_RS09045 or ECP03022936_RS15745 or ECP03022936_RS04835.
- Arbutin 6-phosphate + H2O => beta-D-glucose 6-phosphate + Hydroquinone in the cytosol. Arbutin 6-phosphate glucohydrolase (EC 3.2.1.86), encoded by ECP03022936_RS09940 or (ECP03022936_RS04835 or ECP03022936_RS15745 or ECP03022936_RS09045).
- Acetate + ATP + CoA => Acetyl-CoA + AMP + Diphosphate in the cytosol. Acetyl Coenzyme A Synthetase (EC 6.2.1.1), encoded by ECP03022936_RS00775 or ECP03022936_RS03110.
- S-Acetyldihydrolipoamide + CoA <=> Acetyl-CoA + dihydrolipoamide in the cytosol. pyruvate dehydrogenase (dihydrolipoamide) reversible (EC 2.3.1.12), encoded by ECP03022936_RS23290.
- dihydrolipoamide + NAD+ => H+ + lipoamide + NADH in the cytosol. pyruvate dehydrogenase (dihydrolipoamide dehydrogenase) (EC 1.8.1.4), encoded by ECP03022936_RS23285 or ECP03022936_RS23285 or ECP03022936_RS22230.
- Ethanol + NAD+ <=> Acetaldehyde + H+ + NADH in the cytosol. alcohol dehydrogenase (ethanol) (EC 1.1.1.1, 1.1.1.71), encoded by ECP03022936_RS17110 or ECP03022936_RS22090 or ECP03022936_RS02140 or ECP03022936_RS16230 or ECP03022936_RS05535.
- 6-Phospho-beta-D-glucosyl-(1,4)-D-glucose + H2O => D-Glucose 6-phosphate + D-glucose in the cytosol. 6-phospho-beta-glucosidase (EC 3.2.1.86), encoded by ECP03022936_RS04835 or ECP03022936_RS15745 or ECP03022936_RS09045.
- beta D-glucose <=> D-glucose in the cytosol. aldose 1-epimerase (glucose), reversible (EC 5.1.3.3), encoded by ECP03022936_RS20135.
- ATP + D-glucose => ADP + D-Glucose 6-phosphate + H+ in the cytosol. Hexokinase (D-Glucose:ATP) (EC 2.7.1.1, 2.7.1.2), encoded by ECP03022936_RS11610.
- D-Glycerate 2-phosphate <=> H2O + Phosphoenolpyruvate in the cytosol. Enolase (EC 4.2.1.11), encoded by 1116076.3.3077_3.peg.
- ADP + H+ + Phosphoenolpyruvate => ATP + Pyruvate in the cytosol. Pyruvate Kinase (EC 2.7.1.40), encoded by 1116076.3.1866_36.peg or 1116076.3.2078_36.peg.
- L-lactate + NAD+ <=> H+ + NADH + Pyruvate in the cytosol. L-Lactate Dehydrogenase (EC 1.1.1.27), encoded by ECP03022936_RS05430.
- ATP + H2O + Pyruvate => AMP + 2 H+ + Phosphoenolpyruvate + phosphate in the cytosol. phosphoenolpyruvate synthase (EC 2.7.9.2), encoded by ECP03022936_RS15050.
- ATP + D-Fructose 1-phosphate => ADP + D-Fructose 1,6-bisphosphate + H+ in the cytosol. fructose-1-phosphate kinase (EC 2.7.1.56), encoded by unknown gene and ECP03022936_RS12575.
- D-Glucose 1-phosphate + H2O => D-glucose + phosphate in the cytosol. Glucose-1-phosphatase, irreversible, encoded by ECP03022936_RS18615.
- ATP + D-Glucose 1-phosphate + H+ => ADP alpha-D-glucoside(2-) + Diphosphate in the cytosol. glucose-1-phosphate adenylyltransferase (EC 2.7.7.27), encoded by ECP03022936_RS06480 and unknown gene.
- ATP + beta D-glucose => ADP + beta-D-glucose 6-phosphate + H+ in the cytosol. ATPD-glucose 6-phosphotransferase (EC 2.7.1.1), encoded by ECP03022936_RS11610.
- ATP + D-Tagatose 6-phosphate => ADP + H+ + D-Tagatose 1,6-biphosphate in the cytosol. Phosphofructokinase (EC 2.7.1.11), encoded by (ECP03022936_RS12575 and unknown gene) or ECP03022936_RS03830.

Genes: ECP03022936_RS04835, ECP03022936_RS15745, ECP03022936_RS09045, ECP03022936_RS09940, ECP03022936_RS00775, ECP03022936_RS03110, ECP03022936_RS18780, ECP03022936_RS17110, ECP03022936_RS22090, ECP03022936_RS02140, ECP03022936_RS16230, ECP03022936_RS05535, 1116076.3.3077_3.peg, 1116076.3.2361_4.peg, 1116076.3.3236_5.peg, 1116076.3.3246_10.peg, 1116076.3.4321_10.peg, 1116076.3.4633_8.peg, ECP03022936_RS12575, ECP03022936_RS18615, ECP03022936_RS03330, ECP03022936_RS20135, 1116076.3.1599_11.peg, 1116076.3.1965_11.peg, ECP03022936_RS06480, ECP03022936_RS11610, ECP03022936_RS05430, ECP03022936_RS23290, ECP03022936_RS23285, ECP03022936_RS22230, 1116076.3.1915_23.peg, 1116076.3.4311_22.peg, ECP03022936_RS03830, 1116076.3.4414_27.peg, 1116076.3.3237_30.peg, 1116076.3.4850_33.peg, 1116076.3.775_33.peg, ECP03022936_RS20465, ECP03022936_RS16725, ECP03022936_RS15050, 1116076.3.1866_36.peg, 1116076.3.2078_36.peg, 1116076.3.4315_45.peg

Subsystem: Glycolysis/gluconeogenesis